One subsystem of AGORA2 Enterococcus faecium UAA944, a genome-scale metabolic model of Enterococcus faecium UAA944, version 2.01: 163 reactions and 117 genes.

reaction | equation | compartment | EC | gene rule | PMID
Demand for ATP, Cytosolic | ATP + H2O -> ADP + H+ + phosphate | cytosol | - | - | -
DNA replication | -> DNA replication | cytosol | - | (SKO_RS06780 or SKO_RS12340 or SKO_RS09130) and SKO_RS03655 and unknown gene and SKO_RS04145 and unknown gene and SKO_RS11875 and SKO_RS03670 and SKO_RS11635 and SKO_RS06365 and SKO_RS11915 and SKO_RS13660 and SKO_RS03665 and SKO_RS09450 and SKO_RS13635 and SKO_RS11640 and SKO_RS09455 and SKO_RS03650 and SKO_RS11685 and (SKO_RS06985 or SKO_RS09700) and SKO_RS11810 and SKO_RS03680 and SKO_RS11880 and SKO_RS11150 | -
Protein biosynthesis | -> Protein biosynthesis | cytosol | - | (SKO_RS05805 or SKO_RS08940 or SKO_RS15305) and SKO_RS03970 and SKO_RS09465 and SKO_RS03955 and SKO_RS06375 and SKO_RS03685 and SKO_RS04000 and SKO_RS05635 and SKO_RS04040 and SKO_RS10980 and SKO_RS03990 and SKO_RS03675 and SKO_RS03895 and SKO_RS06480 and SKO_RS10975 and SKO_RS08310 and SKO_RS15935 and SKO_RS09460 and SKO_RS15355 and SKO_RS03975 and SKO_RS03965 and SKO_RS15130 and SKO_RS13790 and SKO_RS10970 and SKO_RS09070 and (SKO_RS06805 or SKO_RS05795) and SKO_RS03950 and SKO_RS13575 and SKO_RS06505 and SKO_RS09470 and SKO_RS06205 and SKO_RS04775 and SKO_RS10695 and SKO_RS04290 and SKO_RS06740 and SKO_RS08085 and SKO_RS08485 and SKO_RS04440 and SKO_RS04005 and SKO_RS03900 and SKO_RS03960 and SKO_RS04085 and SKO_RS03645 and SKO_RS04055 and SKO_RS03935 and SKO_RS03925 and SKO_RS06195 and SKO_RS05075 and SKO_RS04780 and SKO_RS05640 and SKO_RS04045 and SKO_RS15345 and SKO_RS04035 and SKO_RS04015 and SKO_RS03930 and SKO_RS08510 and SKO_RS03575 and (SKO_RS05790 or SKO_RS03985 or SKO_RS04560) and SKO_RS03995 and unknown gene and SKO_RS16510 and SKO_RS11145 and SKO_RS13780 and SKO_RS03980 and SKO_RS15125 and SKO_RS03915 and SKO_RS09090 and SKO_RS03945 and SKO_RS08130 and SKO_RS03695 and SKO_RS03940 and SKO_RS06915 and SKO_RS08135 and SKO_RS04010 and SKO_RS03920 and SKO_RS13975 and SKO_RS15350 | -
RNA transcription | -> RNA transcription | cytosol | - | SKO_RS09140 and unknown genes and SKO_RS15480 and SKO_RS03640 and SKO_RS08505 and SKO_RS04050 and SKO_RS05555 and SKO_RS11780 and SKO_RS11910 and SKO_RS15475 and (SKO_RS05550 or SKO_RS16320) and SKO_RS04140 | -
Boundary reactions, cytosol, leaves the system: 2-(Hydroxymethyl)phenol; 4-Hydroxy-benzyl alcohol; 5-deoxyribose; Hydroquinone; Sodium; teichuronic acid (GlcA + GalNac, 45 repeating unit).
Boundary reactions, cytosol, both ways: 4,5-dihydroxy-2,3-pentanedione; Produced biomass; Peptidoglycan polymer (n-1 subunits).
Boundary reactions, extracellular space, both ways: 1,2-Diacyl-sn-glycerol (dioctadecanoyl, n-C18:0); 1,5-Diaminopentane; 2-Oxobutanoate; L-dopa; 4-Aminobutanoate; 4-Amino-5-hydroxymethyl-2-methylpyrimidine; 7-Aminoclonazepam; chenodeoxycholate; Acetate; Acetaldehyde; N-acetyl-D-glucosamine; (R)-Acetoin; Adenosine; Adenosylcobalamin; D-alanine; L-alanine; L-alanyl-L-aspartate; L-alanyl-L-glutamine; L-alanyl-L-glutamate; L-alanylglycine; L-alanyl-L-histidine; L-alanyl-L-leucine; L-alanyl-L-threonine; 7-Amino Nitrozepam; L-arabinose; Arabinotriose; Arbutin; L-arginine; Arsenobetaine; Biotin; calcium(2+); Cadmium; cellobiose; L-cysteinylglycine; Chloramphenicol; Choline; Cholate; Choline sulfate; Chloride; Carbon dioxide; Co2+; L-Carnitine; crotonobetaine; Cu2+; Clonazepam; Gemcitabine; 2,2-Difluorodeoxyuridine; glycochenodeoxycholate; 1,4-Dihydroxy-2-naphthoate; Dopamine; 2-deoxy-D-ribose; Ethanol; Fe2+; Fe3+; Ferrichrome; Folate; Formate; D-Fructose; D-Galactose; galactitol; D-Glucosamine; gamma-butyrobetaine; glycocholate; D-glucose; L-glutamine; L-glutamate; Glycine; Glycyl-L-asparagine; Glycyl-L-aspartate; glycine betaine; Glycerol; Gly-Cys; Glycyl-L-glutamine; Glycyl-L-glutamate; Glycylleucine; Glycyl-L-methionine; Glycylphenylalanine; Glycylproline; Glycyl-L-tyrosine; proton; Water; Hg2+; L-histidine; Hypoxanthine; L-isoleucine; potassium; Kestose (2 fru, 1 glc inulin-type fructo-oligosaccharide); Kestopentaose (4 fru, 1 glc inulin-type fructo-oligosaccharide); Kestotetraose (3 fru, 1 glc inulin-type fructo-oligosaccharide); D-lactate; L-lactate; Lactulose; Lactose; L-leucine; L-lysine; Maltose; Maltohexaose; maltotriose; D-Mannose; mannotriose (beta-1,4); D-Methionine; L-methionine; L-methionyl-L-alanine; L-methionine-R-sulfoxide; L-Methionine Sulfoxide; magnesium; Mn2+; D-Mannitol; Menaquinone 7; Menaquinone 8; Sodium; Nicotinate; Nitrosochloramphenicol; Ammonium; Nitrite; Nitrazepam, Benzalin, Neozepam; O2; Ornithine; Lead; Protoheme; hydrogenphosphate; (R)-Pantothenate; L-proline; Putrescine; Ubiquinone-8; D-ribose; Riboflavin; Salicin; D-glucitol; D-serine; L-serine; Siroheme; sulfate; Spermidine; Succinate; Sucrose; Taurine; taurocholate; taurochenodeoxycholate; Thiamin; L-threonine; Trehalose; L-tryptophan; Tyramine; L-tyrosine; uracil; L-valine; Xanthine; aldehydo-D-xylose; Zinc.

Genes: SKO_RS06780, SKO_RS12340, SKO_RS09130, SKO_RS03655, SKO_RS04145, SKO_RS11875, SKO_RS03670, SKO_RS11635, SKO_RS06365, SKO_RS11915, SKO_RS13660, SKO_RS03665, SKO_RS09450, SKO_RS13635, SKO_RS11640, SKO_RS09455, SKO_RS03650, SKO_RS11685, SKO_RS06985, SKO_RS09700, SKO_RS11810, SKO_RS03680, SKO_RS11880, SKO_RS11150, SKO_RS05805, SKO_RS08940, SKO_RS15305, SKO_RS03970, SKO_RS09465, SKO_RS03955, SKO_RS06375, SKO_RS03685, SKO_RS04000, SKO_RS05635, SKO_RS04040, SKO_RS10980, SKO_RS03990, SKO_RS03675, SKO_RS03895, SKO_RS06480, SKO_RS10975, SKO_RS08310, SKO_RS15935, SKO_RS09460, SKO_RS15355, SKO_RS03975, SKO_RS03965, SKO_RS15130, SKO_RS13790, SKO_RS10970, SKO_RS09070, SKO_RS06805, SKO_RS05795, SKO_RS03950, SKO_RS13575, SKO_RS06505, SKO_RS09470, SKO_RS06205, SKO_RS04775, SKO_RS10695, SKO_RS04290, SKO_RS06740, SKO_RS08085, SKO_RS08485, SKO_RS04440, SKO_RS04005, SKO_RS03900, SKO_RS03960, SKO_RS04085, SKO_RS03645, SKO_RS04055, SKO_RS03935, SKO_RS03925, SKO_RS06195, SKO_RS05075, SKO_RS04780, SKO_RS05640, SKO_RS04045, SKO_RS15345, SKO_RS04035, SKO_RS04015, SKO_RS03930, SKO_RS08510, SKO_RS03575, SKO_RS05790, SKO_RS03985, SKO_RS04560, SKO_RS03995, SKO_RS16510, SKO_RS11145, SKO_RS13780, SKO_RS03980, SKO_RS15125, SKO_RS03915, SKO_RS09090, SKO_RS03945, SKO_RS08130, SKO_RS03695, SKO_RS03940, SKO_RS06915, SKO_RS08135, SKO_RS04010, SKO_RS03920, SKO_RS13975, SKO_RS15350, SKO_RS09140, SKO_RS15480, SKO_RS03640, SKO_RS08505, SKO_RS04050, SKO_RS05555, SKO_RS11780, SKO_RS11910, SKO_RS15475, SKO_RS05550, SKO_RS16320, SKO_RS04140

Subsystem: Exchange/demand reaction